Reactions with no subsystem in Lactobacillus camelliae DSM 22697 JCM 13995
Subsystem of EMBL GEMs Lactobacillus camelliae DSM 22697 JCM 13995, a genome-scale metabolic model of Lactobacillus camelliae DSM 22697 JCM 13995. It holds 7 reactions and 3 genes.

- Oxidized glutathione + 2 H2O ⇌ 2 Reduced glutathione + Hydrogen peroxide in the extracellular space. Glutathione peroxidase, encoded by WP_054665383.1.
- Nicotinate D-ribonucleotide + Diphosphate ⇌ H+ + Nicotinate + 5-Phospho-alpha-D-ribose 1-diphosphate in the cytosol. Nicotinate phosphoribosyltransferase, no gene assigned.
- 3-Phospho-D-glycerate ⇌ D-Glycerate 2-phosphate in the cytosol. Phosphoglycerate mutase (EC 5.4.2.12), encoded by WP_054665006.1.
- Coenzyme A + Pyruvate + Ferredoxin (oxidized form 4:2) ⇌ Acetyl-CoA + CO2 + H+ + Ferredoxin (reduced form 4:2) in the cytosol. Pyruvate synthase, no gene assigned.
- Acetoacetyl-CoA + Acetyl-CoA + H2O → Coenzyme A + H+ + Hydroxymethylglutaryl CoA in the cytosol. Hydroxymethylglutaryl CoA synthase (ir) (EC 2.3.3.10), encoded by WP_054665910.1.
- 2 H+ + 2 Nicotinamide adenine dinucleotide phosphate - reduced + Hydroxymethylglutaryl CoA → Coenzyme A + 2 Nicotinamide adenine dinucleotide phosphate + R Mevalonate in the cytosol. Hydroxymethylglutaryl CoA reductase (ir) (EC 1.1.1.34), no gene assigned.
- 0.000215957 10-Formyltetrahydrofolate + 0.497466 L-Alanine + 0.000215957 S-Adenosyl-L-methionine + 0.286451 L-Arginine + 0.233442 L-Asparagine + 0.233442 L-Aspartate + 52.4155 ATP + 0.00504062 Calcium + 0.00504062 Chloride + 0.000557809 Coenzyme A + 9.68419e-05 Co2+ + 0.129292 CTP + 0.000686609 Cu2+ + 0.0886878 L-Cysteine + 0.0253397 DATP + 0.0261638 DCTP + 0.0261638 DGTP + 0.0253397 DTTP + 0.000215957 Flavin adenine dinucleotide oxidized + 0.00650293 Fe2+ + 0.00756142 Fe3+ + 0.254849 L-Glutamine + 0.254849 L-Glutamate + 0.59329 Glycine + 0.208303 GTP + 47.0666 H2O + 0.0917461 L-Histidine + 0.281354 L-Isoleucine + 0.189029 Potassium + 0.436303 L-Leucine + 0.332324 L-Lysine + 0.148832 L-Methionine + 0.00840103 Magnesium + 0.000215957 5,10-Methylenetetrahydrofolate + 0.000669178 Mn2+ + 9.68419e-05 Menaquinol 8 + 0.00177318 Nicotinamide adenine dinucleotide + 0.000432883 Nicotinamide adenine dinucleotide phosphate + 0.179414 L-Phenylalanine + 0.214074 L-Proline + 0.000215957 Pyridoxal 5'-phosphate + 0.000215957 Riboflavin + 0.208977 L-Serine + 0.004201 Sulfate + 0.000215957 5,6,7,8-Tetrahydrofolate + 0.000215957 Thiamine diphosphate + 0.245675 L-Threonine + 0.0550478 L-Tryptophan + 0.133541 L-Tyrosine + 0.0968419 Undecaprenyl-diphospho-N-acetylmuramoyl-(N-acetylglucosamine)-L-ala-D-glu-meso-2,6-diaminopimeloyl-D-ala-D-ala + 0.139553 UTP + 0.409798 L-Valine + 0.000330231 Zinc → 52.2462 ADP + 52.2462 H+ + 52.242 Phosphate + 0.749462 Diphosphate in the cytosol. Biomass reaction, no gene assigned.

Genes: WP_054665383.1, WP_054665910.1, WP_054665006.1